One subsystem of 1496.5992.PATRIC.KEGGprot.bhi (csbl/cdifficile_diet_interactions), a genome-scale metabolic model of an organism or community that the file does not name: 4 reactions and 4 genes.
The model file names no subsystems; reactions are grouped by the subsystem or pathway that their identifiers have in BiGG, VMH, KEGG or MetaCyc, so a group may be only a fragment of its pathway.
The model names genes by KEGG entries, such as cdf:CD630_22060. These are probably homologs, not this organism's own genes.

reaction | equation | compartment | EC | gene rule | PMID
3-aminopropanal:NAD+ oxidoreductase | 3-Aminopropanal + H2O + NAD <-> NADH + 2 H+ + beta-Alanine | cytosol | 1.2.1.-, 1.2.1.19, 1.2.1.3 | cdf:CD630_22060 | -
3-Aminopropanoate:2-oxoglutarate aminotransferase | 2-Oxoglutarate + beta-Alanine <-> L-Glutamate + 3-Oxopropanoate | cytosol | 2.6.1.19, 2.6.1.55 | cdf:CD630_21580 | -
Pantoate:Beta-Alanine Ligase (Amp-Forming) | ATP + beta-Alanine + Pantoate -> PAN + PPi + AMP + 2 H+ | cytosol | 6.3.2.1 | cdf:CD630_15120 | -
Propanoyl-Coa:(Acceptor) 2,3-Oxidoreductase | Acrylyl-CoA + FADH2 -> FAD + Propionyl-CoA | cytosol | 1.3.99.3 | psyt:DSAG12_01122 | -

Genes: cdf:CD630_22060, cdf:CD630_21580, cdf:CD630_15120, psyt:DSAG12_01122

Subsystem: beta-Alanine metabolism